UTI89 (PaulineGHG/aucomana): arsenic detoxification (yeast)
Organism: an organism or community that the file does not name
3 reactions and 3 genes.

- 2 H+ + arsenate + glutathione + a glutaredoxin dithiol → arsenous acid + a [glutaredoxin]-glutathione disulfide + H2O in the cytosol. arsenate reductase, encoded by (UTI89_C4021) or (UTI89_C2811) or (UTI89_C4152).
- arsenous acid + 3 glutathione → arsenic triglutathione + 3 H2O in the cytosol. RXN-21019, no gene assigned.
- arsenous acid ⇌ arsenite + H+ in the cytosol. RXN-22315, no gene assigned.